AGORA2 Staphylococcus aureus HI111: Naphthalene degradation
Organism: Staphylococcus aureus HI111
3 reactions and 1 gene.

1. salicylate,NADH:oxygen oxidoreductase, EC 1.14.13.1
   4-Hydroxymethylsalicylate + 2 proton + Nicotinamide adenine dinucleotide - reduced + O2 → 4-Hydroxymethylcatechol + Carbon dioxide + Water + Nicotinamide adenine dinucleotide  (cytosol)
   Genes: SW9_RS14150

2. salicylate,NADH:oxygen oxidoreductase, EC 1.14.13.1
   2 proton + m-Cresotic acid + Nicotinamide adenine dinucleotide - reduced + O2 → 4-Methylcatechol + Carbon dioxide + Water + Nicotinamide adenine dinucleotide  (cytosol)
   Genes: SW9_RS14150

3. salicylate,NADH:oxygen oxidoreductase, EC 1.14.13.1
   3-Methylsalicylate + 2 proton + Nicotinamide adenine dinucleotide - reduced + O2 → 3-Methylcatechol + Carbon dioxide + Water + Nicotinamide adenine dinucleotide  (cytosol)
   Genes: SW9_RS14150